Inositol phosphate metabolism in Enterococcus faecium H17575
Subsystem of AGORA2 Enterococcus faecium H17575, a genome-scale metabolic model of Enterococcus faecium H17575, version 2.01. It holds 3 reactions and 1 gene.

- Water + 1D-myo-inositol 1-phosphate(2-) -> myo-inositol + hydrogenphosphate in the cytosol. Myo-Inositol 1-Phosphatase (EC 3.1.3.25), encoded by SIA_RS09875.
- Water + 1D-myo-inositol 3-phosphate(2-) -> myo-inositol + hydrogenphosphate in the cytosol. Myo-Inositol 3-Phosphatase (EC 3.1.3.25), encoded by SIA_RS09875.
- Water + 1D-myo-inositol 4-phosphate(2-) -> myo-inositol + hydrogenphosphate in the cytosol. Myo-Inositol 4-Phosphatase (EC 3.1.3.25), encoded by SIA_RS09875.